One subsystem of AGORA2 Rhizobium leguminosarum bv viciae WSM1481, a genome-scale metabolic model of Rhizobium leguminosarum bv viciae WSM1481, version 2.01: 17 reactions and 33 genes.

1. ATP phosphoribosyltransferase, EC 2.4.2.17
   ATP + 5-Phospho-alpha-D-ribose 1-diphosphate -> Diphosphate + 1-(5-Phosphoribosyl)-ATP  (cytosol)
   Genes: RLEG19_RS0118575 or (unknown gene and RLEG19_RS0118570)
   MetaNetX MNXR68424

2. phosphoribosyl-ATP pyrophosphatase, EC 3.6.1.31
   H2O + 1-(5-Phosphoribosyl)-ATP -> H+ + Diphosphate + 1-(5-Phosphoribosyl)-AMP  (cytosol)
   Genes: RLEG19_RS0101850 and RLEG19_RS0114015
   MetaNetX MNXR4426

3. phosphoribosyl-AMP cyclohydrolase, EC 3.5.4.19
   H2O + 1-(5-Phosphoribosyl)-AMP -> 1-(5-Phosphoribosyl)-5-[(5-phosphoribosylamino)methylideneamino]imidazole-4-carboxamide  (cytosol)
   Genes: RLEG19_RS0101850 and RLEG19_RS0114015
   MetaNetX MNXR4424

4. 1-(5-phosphoribosyl)-5-[(5-phosphoribosylamino)methylideneamino)imidazole-4-carboxamide isomerase, EC 5.3.1.16
   1-(5-Phosphoribosyl)-5-[(5-phosphoribosylamino)methylideneamino]imidazole-4-carboxamide <-> 5-[(5-phospho-1-deoxyribulos-1-ylamino)methylideneamino]-1-(5-phosphoribosyl)imidazole-4-carboxamide  (cytosol)
   Genes: RLEG19_RS0114025
   MetaNetX MNXR4439

5. Imidazole-glycerol-3-phosphate synthase, EC 2.4.2.-
   L-glutamine + 5-[(5-phospho-1-deoxyribulos-1-ylamino)methylideneamino]-1-(5-phosphoribosyl)imidazole-4-carboxamide -> 5-Amino-1-(5-Phospho-D-ribosyl)imidazole-4-carboxamide + D-erythro-1-(Imidazol-4-yl)glycerol 3-phosphate + L-glutamate + H+  (cytosol)
   Genes: RLEG19_RS0114020 and RLEG19_RS0114040
   MetaNetX MNXR31741

6. imidazoleglycerol-phosphate dehydratase, EC 4.2.1.19
   D-erythro-1-(Imidazol-4-yl)glycerol 3-phosphate -> H2O + 3-(Imidazol-4-yl)-2-oxopropyl phosphate  (cytosol)
   Genes: RLEG19_RS0114050
   MetaNetX MNXR3090

7. Histidinol-phosphate aminotransferase (EC 2.6.1.9)
   2-Oxoglutarate + L-Histidinol phosphate <-> L-glutamate + 3-(Imidazol-4-yl)-2-oxopropyl phosphate  (cytosol)
   Genes: (RLEG19_RS0121940 or RLEG19_RS0111505) and RLEG19_RS0113270
   MetaNetX MNXR31722

8. Nforglu[c] amidohydrolase, EC 3.5.1.68
   H2O + N-Formyl-L-glutamate <-> Formate + L-glutamate  (cytosol)
   Genes: RLEG19_RS0133630 or RLEG19_RS0110185
   MetaNetX MNXR31971

9. histidinol-phosphatase, EC 3.1.3.15
   H2O + L-Histidinol phosphate -> L-Histidinol + phosphate  (cytosol)
   Genes: RLEG19_RS0110180
   MetaNetX MNXR2969

10. L-histidinol:NAD+ oxidoreductase
   L-Histidinol + NAD+ <-> H+ + L-Histidinal + NADH  (cytosol)
   Genes: RLEG19_RS0117105
   MetaNetX MNXR58251

11. L-histidinal:NAD+ oxidoreductase
   H2O + L-Histidinal + NAD+ -> 2 H+ + L-histidine + NADH  (cytosol)
   Genes: RLEG19_RS0117105
   MetaNetX MNXR59227

12. Histidase, EC 4.3.1.3
   L-histidine -> Ammonium + Urocanate  (cytosol)
   Genes: RLEG19_RS0112410 or RLEG19_RS0126480 or RLEG19_RS0133525 or RLEG19_RS0133625
   MetaNetX MNXR83116

13. Urocanase, EC 4.2.1.49
   H2O + Urocanate -> 4-Imidazolone-5-propanoate  (cytosol)
   Genes: RLEG19_RS0133635 or RLEG19_RS0115745
   KEGG R02914; MetaNetX MNXR105150

14. Imidazolonepropionase, EC 3.5.2.7
   4-Imidazolone-5-propanoate + H2O -> N-Formimidoyl-L-glutamate + H+  (cytosol)
   Genes: RLEG19_RS0133620
   Rhea 23663; KEGG R02288; MetaNetX MNXR100896

15. N-Formimino-L-glutamate iminohydrolase, EC 3.5.3.8
   N-Formimidoyl-L-glutamate + H2O + H+ <-> N-Formyl-L-glutamate + Ammonium  (cytosol)
   Genes: RLEG19_RS0133615
   MetaNetX MNXR93753

16. Imidazole Acetaldeyde Dehydrogenase, EC 1.2.1.3
   H2O + imidazole-4-acetaldehyde + NAD+ -> 2 H+ + imidazol-4-ylacetate + NADH  (cytosol)
   Genes: RLEG19_RS0111120 or RLEG19_RS0125400 or RLEG19_RS0135665 or RLEG19_RS0102945 or RLEG19_RS0128125 or RLEG19_RS0115435 or RLEG19_RS0127125 or RLEG19_RS0125425 or RLEG19_RS0106190
   Rhea 31062; KEGG R04065; MetaNetX MNXR95745

17. iad[c] amidohydrolase, EC 3.5.1.4
   H2O + Indole-3-acetamide -> indole-3-acetate + Ammonium  (cytosol)
   Genes: RLEG19_RS0111250
   MetaNetX MNXR81679

Subsystem: Histidine metabolism